Peptidoglycan biosynthesis in an organism or community that the file does not name
Subsystem of bin6.mdl (vicru93/Community-scale-metabolic-modelling-in-AD), a genome-scale metabolic model of an organism or community that the file does not name. It holds 7 reactions and 10 genes.
The model file names no subsystems; reactions are grouped by the subsystem or pathway that their identifiers have in BiGG, VMH, KEGG or MetaCyc, so a group may be only a fragment of its pathway.

- H2O + Bactoprenyl diphosphate -> Phosphate + 2 H+ + Undecaprenylphosphate in the cytosol. Undecaprenyl-diphosphate phosphohydrolase (EC 3.6.1.27), encoded by bin6.fa_assembly.RAST.CDS.407 and bin6.fa_assembly.RAST.CDS.407_mRNA.
- Undecaprenylphosphate + UDPMurAc(oyl-L-Ala-D-gamma-Glu-L-Lys-D-Ala-D-Ala) <-> UMP + MurAc(oyl-L-Ala-D-gamma-Glu-L-Lys-D-Ala-D-Ala)-diphospho- undecaprenol in the cytosol. UDPMurAc(oyl-L-Ala-D-gamma-Glu-L-Lys-D-Ala-D-Ala):undecaprenyl-phosphate phospho-N-acetylmuramoyl-pentapeptide-transferase (EC 2.7.8.13), encoded by bin6.fa_assembly.RAST.CDS.1619_mRNA and bin6.fa_assembly.RAST.CDS.1619.
- Undecaprenylphosphate + UDP-N-acetylmuramoyl-L-alanyl-D-glutamyl-6-carboxy-L-lysyl-D-alanyl- D-alanine <-> UMP + Undecaprenyl-diphospho-N-acetylmuramoyl-L-alanyl-D-glutamyl-meso-2-6-diaminopimeloyl-D-alanyl-D-alanine in the cytosol. UDP-N-acetylmuramoyl-L-alanyl-gamma-D-glutamyl-meso-2,6-diaminopimeloyl-D-alanyl-D-alanine:undecaprenyl-phosphate phospho-N-acetylmuramoyl-pentapeptide-transferase (EC 2.7.8.13), encoded by bin6.fa_assembly.RAST.CDS.1619_mRNA and bin6.fa_assembly.RAST.CDS.1619.
- UDP-N-acetylglucosamine + Undecaprenyl-diphospho-N-acetylmuramoyl-L-alanyl-D-glutamyl-meso-2-6-diaminopimeloyl-D-alanyl-D-alanine <-> UDP + Undecaprenyl-diphospho-N-acetylmuramoyl--N-acetylglucosamine-L-ala-D-glu-meso-2-6-diaminopimeloyl-D-ala-D-ala in the cytosol. UDP-N-acetyl-D-glucosamine:undecaprenyl-diphospho-N-acetylmuramoyl-L-alanyl-gamma-D-glutamyl-meso-2,6-diaminopimeloyl-D-alanyl-D-alanine 4-beta-N-acetylglucosaminlytransferase (EC 2.4.1.227), encoded by bin6.fa_assembly.RAST.CDS.1616_mRNA and bin6.fa_assembly.RAST.CDS.1616.
- ATP + NH3 + Undecaprenyl-diphospho-N-acetylmuramoyl--N-acetylglucosamine-L-ala-D-glu-meso-2-6-diaminopimeloyl-D-ala-D-ala -> ADP + Phosphate + H+ + Undecaprenyl-diphospho-N-acetylmuramoyl-(N-acetylglucosamine)-L-alanyl-D-glutaminyl-meso-2,6-diaminopimeloyl-D-alanyl-D-alanine in the cytosol. Undecaprenyl-diphospho-N-acetylmuramoyl-(N-acetylglucosamine)- (EC 6.3.1.2), encoded by bin6.fa_assembly.RAST.CDS.3224_mRNA and bin6.fa_assembly.RAST.CDS.3225 and bin6.fa_assembly.RAST.CDS.3225_mRNA and bin6.fa_assembly.RAST.CDS.3224.
- UDP-N-acetylglucosamine + MurAc(oyl-L-Ala-D-gamma-Glu-L-Lys-D-Ala-D-Ala)-diphospho- undecaprenol <-> UDP + Undecaprenyl-diphospho-N-acetylmuramoyl-(N-acetylglucosamine)-L-alanyl-gamma-D-glutamyl-L-lysyl-D-alanyl-D-alanine in the cytosol. UDP-N-acetyl-D-glucosamine:N-acetyl-alpha-D-muramyl(oyl-L-Ala-gamma-D-Glu-L-Lys-D-Ala-D-Ala)-diphosphoundecaprenol 4-beta-N-acetylglucosaminlytransferase (EC 2.4.1.227), encoded by bin6.fa_assembly.RAST.CDS.1616_mRNA and bin6.fa_assembly.RAST.CDS.1616.
- ATP + NH3 + Undecaprenyl-diphospho-N-acetylmuramoyl-(N-acetylglucosamine)-L-alanyl-gamma-D-glutamyl-L-lysyl-D-alanyl-D-alanine -> ADP + Phosphate + H+ + Undecaprenyl-diphospho-N-acetylmuramoyl-(N-acetylglucosamine)-L-alanyl-D-isoglutaminyl-L-lysyl-D-alanyl-D-alanine in the cytosol. Undecaprenyl-diphospho-N-acetylmuramoyl-(N-acetylglucosamine)-L-alanyl-gamma-D-glutamyl-L-lysyl-D-alanyl-D-alanine:ammonia ligase (ADP-forming) (EC 6.3.5.-), encoded by bin6.fa_assembly.RAST.CDS.3224_mRNA and bin6.fa_assembly.RAST.CDS.3225 and bin6.fa_assembly.RAST.CDS.3225_mRNA and bin6.fa_assembly.RAST.CDS.3224.

Genes: bin6.fa_assembly.RAST.CDS.1616_mRNA, bin6.fa_assembly.RAST.CDS.1616, bin6.fa_assembly.RAST.CDS.1619_mRNA, bin6.fa_assembly.RAST.CDS.1619, bin6.fa_assembly.RAST.CDS.3224_mRNA, bin6.fa_assembly.RAST.CDS.3225, bin6.fa_assembly.RAST.CDS.3225_mRNA, bin6.fa_assembly.RAST.CDS.3224, bin6.fa_assembly.RAST.CDS.407, bin6.fa_assembly.RAST.CDS.407_mRNA